EMBL GEMs Helicobacter fennelliae MRY12 0050: genome-scale metabolic model of Helicobacter fennelliae MRY12 0050
Built automatically with CarveMe from the RefSeq genome (Machado et al. 2018, PMID 30192979).

The model has 1000 reactions, 831 metabolites and 419 genes. Metabolites by compartment: cytosol 588, periplasm 147, extracellular space 96.
The model file names no subsystems; reactions are grouped by the subsystem or pathway that their identifiers have in BiGG, VMH, KEGG or MetaCyc, so a group may be only a fragment of its pathway.

Subsystems (reactions, genes):
- Exchange and demand reactions: 97, 0
- Transport, Inner Membrane: 95, 20
- Glycerophospholipid metabolism: 91, 6
- Cofactor and Prosthetic Group Biosynthesis: 78, 60
- Transport, Outer Membrane Porin: 59, 1
- Cell Envelope Biosynthesis: 51, 27
- Transport: 38, 23
- Nucleotide Salvage Pathway: 35, 15
- Lipopolysaccharide Biosynthesis / Recycling: 33, 18
- Membrane Lipid Metabolism: 30, 8
- Alternate Carbon Metabolism: 26, 20
- Arginine and proline metabolism: 23, 17
- Inorganic Ion Transport and Metabolism: 21, 9
- Tyrosine, Tryptophan, and Phenylalanine Metabolism: 20, 23
- Methionine Metabolism: 18, 10
- Purine and Pyrimidine Biosynthesis: 17, 16
- Transport, extracellular: 16, 8
- Valine, leucine, and isoleucine metabolism: 15, 9
- Glycolysis / Gluconeogenesis: 13, 11
- Threonine and Lysine Metabolism: 13, 14
- Vitamins and Cofactor Biosynthesis: 11, 8
- Cysteine Metabolism: 10, 11
- Histidine metabolism: 10, 10
- Amino acids and related molecules: 10, 9
- Transport, Outer Membrane: 9, 1
- Murein Recycling: 8, 4
- Oxidative Phosphorylation: 8, 10
- Glycine and Serine Metabolism: 8, 10
- Folate Metabolism: 8, 5
- Pyruvate metabolism: 7, 3
- Alanine and Aspartate Metabolism: 7, 6
- Sulfur metabolism: 6, 3
- Citric Acid Cycle: 5, 4
- Nitrogen metabolism: 5, 4
- Respiratory chain: 5, 10
- Amino Acid Metabolism: 5, 4
- Pentose phosphate pathway: 5, 4
- Aromatic Compound degradation: 4, 0
- Glutamate metabolism: 4, 5
- Riboflavin metabolism: 3, 3
- Lysine biosynthesis: 3, 2
- Nucleotides: 3, 1
- Methylglyoxal Metabolism: 3, 2
- Carbohydrates and related molecules: 3, 2
- Folate biosynthesis: 3, 2
- TCA cycle: 3, 8
- Glyoxylate and dicarboxylate metabolism: 3, 2
- Reactions with no subsystem: 3, 1
- Murein Biosynthesis: 3, 4
- Anaplerotic Reactions: 3, 3
- Glycerolipid Synthesis: 2, 1
- Fatty Acid Metabolism: 2, 0
- Fructose and mannose metabolism: 2, 2
- Biomass and maintenance functions: 2, 2
- Respiration: 2, 2
- Aromatic Compounds Degradation, B Ketoadipate pathway: 1, 0
- Benzoate degradation: 1, 0
- Urea cycle and metabolism of amino groups: 1, 1
- Aminosugars metabolism: 1, 0
- Propanoate metabolism: 1, 1
- Pyruvate Met: 1, 1
- Thiamine metabolism: 1, 1
- IMP Biosynthesis: 1, 1
- Ubiquinone Biosynthesis: 1, 0
- Phenylalanine, tyrosine and tryptophan biosynthesis: 1, 2
- ROS Detoxification: 1, 1
- Nucleotide Metabolism: 1, 1
- Pyrimidine metabolism: 1, 1
- UTP/CTP de novo Synthesis: 1, 1
- Fatty acid activation: 1, 0
- Glycerolipid metabolism: 1, 1
- Glyoxylate Metabolism: 1, 0
- Calvin cycle/Pentose phosphate pathway: 1, 0
- Butanoate metabolism: 1, 1
- Energy Metabolism: 1, 0
- Central Metabolism: 1, 1
- Polyprenyl Metabolism: 1, 1
- Inositol phosphate metabolism: 1, 0
- 1 2 Propanediol Catabolism: 1, 0
- Nitrite metabolism: 1, 1
- Glycolysis: 1, 4
- Alanine, aspartate and glutamate metabolism: 1, 1
- SUCC transport: 1, 1
- Glycine, serine, alanine, and threonine metabolism: 1, 0
- Nucleotide interconversion: 1, 1
- Tryptophan metabolism: 1, 1
- Aminosugar metabolism: 1, 1
- Aromatic Compounds Degradation, Toluene Pathway: 1, 0

Biomass reaction Biomass reaction: 0.000215957 10-Formyltetrahydrofolate + 0.497466 L-Alanine + 0.000215957 S-Adenosyl-L-methionine + 0.286451 L-Arginine + 0.233442 L-Asparagine + 0.233442 L-Aspartate + 52.4155 ATP + 0.00504062 Calcium + 0.00504062 Chloride + 0.000557809 Coenzyme A + 9.68419e-05 Co2+ + 0.129292 CTP + 0.000686609 Cu2+ + 0.0886878 L-Cysteine + 0.0253397 DATP + 0.0261638 DCTP + 0.0261638 DGTP + 0.0253397 DTTP + 0.000215957 Flavin adenine dinucleotide oxidized + 0.00650293 Fe2+ + 0.00756142 Fe3+ + 0.254849 L-Glutamine + 0.254849 L-Glutamate + 0.59329 Glycine + 0.208303 GTP + 47.0666 H2O + 0.0917461 L-Histidine + 0.281354 L-Isoleucine + 0.189029 Potassium + 0.436303 L-Leucine + 0.332324 L-Lysine + 0.148832 L-Methionine + 0.00840103 Magnesium + 0.000215957 5,10-Methylenetetrahydrofolate + 0.000669178 Mn2+ + 9.68419e-05 Menaquinol 8 + 0.00177318 Nicotinamide adenine dinucleotide + 0.000432883 Nicotinamide adenine dinucleotide phosphate + 0.179414 L-Phenylalanine + 0.214074 L-Proline + 0.000215957 Pyridoxal 5'-phosphate + 0.000215957 Riboflavin + 0.208977 L-Serine + 0.004201 Sulfate + 0.000215957 5,6,7,8-Tetrahydrofolate + 0.000215957 Thiamine diphosphate + 0.245675 L-Threonine + 0.0550478 L-Tryptophan + 0.133541 L-Tyrosine + 0.0968419 Undecaprenyl-diphospho-N-acetylmuramoyl-(N-acetylglucosamine)-L-ala-D-glu-meso-2,6-diaminopimeloyl-D-ala-D-ala + 0.139553 UTP + 0.409798 L-Valine + 0.000330231 Zinc => 52.2462 ADP + 52.2462 H+ + 52.242 Phosphate + 0.749462 Diphosphate